De Novo Triacylglycerol Biosynthesis TG(24:1(15Z)/24:1(15Z)/22:2(13Z,16Z)) (SMP0023963, PW024838)

Organism: Homo sapiens
Category: Metabolic

Description:
A triglyceride (TG, triacylglycerol, TAG, or triacylglyceride) is an ester derived from glycerol and three fatty acids. Triglycerides are the main constituents of body fat in humans and other animals, as well as vegetable fat. They are also present in the blood to enable the bidirectional transference of adipose fat and blood glucose from the liver, and are a major component of human skin oils. (Wikipedia) De novo biosynthesis of triglycerides is also known as the phosphatidic acid pathway, and it is mainly associated with the liver and adipose tissue. All membrane-localized enzymes are coloured dark green in the image. First, dihydroxyacetone phosphate (or glycerone phosphate) from glycolysis is used by the cytosolic enzyme glycerol-3-phosphate dehydrogenase [NAD(+)] to synthesize sn-glycerol 3-phosphate. Second, the mitochondrial outer membrane enzyme glycerol-3-phosphate acyltransferase esterifies an acyl-group to the sn-1 position of sn-glycerol 3-phosphate to form 1-acyl-sn-glycerol 3-phosphate (lysophosphatidic acid or LPA). The next three steps are localized to the endoplasmic reticulum membrane. The enzyme 1-acyl-sn-glycerol-3-phosphate acyltransferase converts LPA into phosphatidic acid (1,2-diacyl-sn-glycerol 3-phosphate) by esterifying an acyl-group to the sn-2 position of the glycerol backbone. Next, magnesium-dependent phosphatidate phosphatase catalyzes the conversion of phosphatidic acid into diacylglycerol. Last, the enzyme diacylglycerol O-acyltransferase synthesizes triacylglycerol from diacylglycerol and a fatty acyl-CoA.

Reactions and transport:
1. NADH + Dihydroxyacetone phosphate + Hydrogen Ion => NAD + Glycerol 3-phosphate; catalyst: Glycerol-3-phosphate dehydrogenase [NAD(+)], cytoplasmic (GPD1)
2. Nervonoyl-CoA + Glycerol 3-phosphate => Coenzyme A + LPA(24:1(15Z)/0:0); catalyst: Glycerol-3-phosphate acyltransferase 1, mitochondrial (GPAM)
3. Nervonoyl-CoA + LPA(24:1(15Z)/0:0) => Coenzyme A + PA(24:1(15Z)/24:1(15Z)); catalyst: 1-acyl-sn-glycerol-3-phosphate acyltransferase alpha (AGPAT1)
4. PA(24:1(15Z)/24:1(15Z)) + Water => Phosphate + DG(24:1(15Z)/24:1(15Z)/0:0); catalyst: Phosphatidate phosphatase LPIN1 (LPIN1)
5. Docosadienoyl-CoA + DG(24:1(15Z)/24:1(15Z)/0:0) => Coenzyme A + TG(24:1(15Z)/24:1(15Z)/22:2(13Z,16Z)); catalyst: Diacylglycerol O-acyltransferase 1 (DGAT1)

Linked pathways:
Glycolysis via Dihydroxyacetone phosphate

Proteins:
Glycerol-3-phosphate acyltransferase 1, mitochondrial (GPAM, Q9HCL2); Glycerol-3-phosphate dehydrogenase [NAD(+)], cytoplasmic (GPD1, P21695); 1-acyl-sn-glycerol-3-phosphate acyltransferase alpha (AGPAT1, Q99943); Diacylglycerol O-acyltransferase 1 (DGAT1, O75907); Phosphatidate phosphatase LPIN1 (LPIN1, Q14693)

Metabolites:
Coenzyme A; DG(24:1(15Z)/24:1(15Z)/0:0); Dihydroxyacetone phosphate; Docosadienoyl-CoA; Glycerol 3-phosphate; Hydrogen Ion; LPA(24:1(15Z)/0:0); NAD; NADH; Nervonoyl-CoA; PA(24:1(15Z)/24:1(15Z)); Phosphate; TG(24:1(15Z)/24:1(15Z)/22:2(13Z,16Z)); Water

References:
PMID 18238778, PMID 21873652, PMID 16214399, PMID 8944226, PMID 24549054, PMID 7772607, PMID 14702039, PMID 17974005